Pathway: Glycerophospholipid metabolism - Bradyrhizobium sp. CCGE-LA001
KEGG pathway brc00564
Organism: Bradyrhizobium sp. CCGE-LA001 (Prokaryotes > Bacteria > Alphaproteobacteria > Bradyrhizobium)
Derived from the reference map by orthology, which does not show that the pathway is active here.
Only part of this genome's gene assignments is listed here.
Class: Metabolism > Lipid metabolism

## Phosphatidylcholine (PC) biosynthesis, PE => PC (module M00091, complete in this genome)
1) Phosphatidylethanolamine => Phosphatidyl-N-methylethanolamine. S-Adenosyl-L-methionine + Phosphatidylethanolamine <=> S-Adenosyl-L-homocysteine + Phosphatidyl-N-methylethanolamine (R02056, EC 2.1.1.17). Catalysed by phosphatidylethanolamine/phosphatidyl-N-methylethanolamine N-methyltransferase: BCCGELA001_00740, BCCGELA001_09820, BCCGELA001_31340.
2) Phosphatidyl-N-methylethanolamine => Phosphatidyl-N-dimethylethanolamine. S-Adenosyl-L-methionine + Phosphatidyl-N-methylethanolamine <=> S-Adenosyl-L-homocysteine + Phosphatidyl-N-dimethylethanolamine (R03424, EC 2.1.1.71). Catalysed by phosphatidylethanolamine/phosphatidyl-N-methylethanolamine N-methyltransferase: BCCGELA001_00740, BCCGELA001_09820, BCCGELA001_31340.
3) Phosphatidyl-N-dimethylethanolamine => Phosphatidylcholine. S-Adenosyl-L-methionine + Phosphatidyl-N-dimethylethanolamine <=> S-Adenosyl-L-homocysteine + Phosphatidylcholine (R01320, EC 2.1.1.71). Catalysed by phosphatidylethanolamine/phosphatidyl-N-methylethanolamine N-methyltransferase: BCCGELA001_00740, BCCGELA001_09820, BCCGELA001_31340.

## Phosphatidylethanolamine (PE) biosynthesis, PA => PS => PE (module M00093, complete in this genome)
1) Phosphatidate => CDP-diacylglycerol. CTP + Phosphatidate <=> Diphosphate + CDP-diacylglycerol (R01799, EC 2.7.7.41). Catalysed by phosphatidate cytidylyltransferase: BCCGELA001_20575.
2) CDP-diacylglycerol => Phosphatidylserine. CDP-diacylglycerol + L-Serine <=> CMP + Phosphatidylserine (R01800, EC 2.7.8.8). Catalysed by CDP-diacylglycerol---serine O-phosphatidyltransferase: BCCGELA001_15770, BCCGELA001_29055.
3) Phosphatidylserine => Phosphatidylethanolamine. Phosphatidylserine <=> Phosphatidylethanolamine + CO2 (R02055, EC 4.1.1.65). Catalysed by phosphatidylserine decarboxylase: BCCGELA001_09835, BCCGELA001_15765.

## Further reactions
* Phosphatidylcholine => Phosphatidate. Phosphatidylcholine + H2O <=> Phosphatidate + Choline (R01310, EC 3.1.4.4). Catalysed by phospholipase D1/2: BCCGELA001_19185.
* 1,2-Diacyl-sn-glycerol => Phosphatidate. ATP + 1,2-Diacyl-sn-glycerol <=> ADP + Phosphatidate (R02240, EC 2.7.1.107). Catalysed by diacylglycerol kinase (ATP): BCCGELA001_15685.
* sn-Glycero-3-phosphocholine => sn-Glycerol 3-phosphate + Choline. sn-Glycero-3-phosphocholine + H2O <=> Choline + sn-Glycerol 3-phosphate (R01030, EC 3.1.4.46). Catalysed by glycerophosphoryl diester phosphodiesterase: BCCGELA001_10070.
* sn-Glycerol 3-phosphate <=> Glycerone phosphate. sn-Glycerol 3-phosphate + NAD+ <=> Glycerone phosphate + NADH + H+ (R00842, EC 1.1.1.94). Catalysed by glycerol-3-phosphate dehydrogenase (NAD(P)+): BCCGELA001_01260.
* 1-Acyl-sn-glycerol 3-phosphate => Phosphatidate. Phosphatidate + CoA <=> 1-Acyl-sn-glycerol 3-phosphate + Acyl-CoA (R02241, EC 2.3.1.51). Catalysed by 1-acyl-sn-glycerol-3-phosphate acyltransferase: BCCGELA001_04935.
* sn-Glycerol 3-phosphate <=> Glycerone phosphate. sn-Glycerol 3-phosphate + NADP+ <=> Glycerone phosphate + NADPH + H+ (R00844, EC 1.1.1.94). Catalysed by glycerol-3-phosphate dehydrogenase (NAD(P)+): BCCGELA001_01260.
* sn-Glycerol 3-phosphate <=> Glycerone phosphate. sn-Glycerol 3-phosphate + FAD <=> Glycerone phosphate + FADH2 (R00848, EC 1.1.5.3). Catalysed by glycerol-3-phosphate dehydrogenase: BCCGELA001_27710, BCCGELA001_31785.
* sn-Glycerol 3-phosphate => 1-Acyl-sn-glycerol 3-phosphate. Acyl phosphate + sn-Glycerol 3-phosphate <=> 1-Acyl-sn-glycerol 3-phosphate + Orthophosphate (R12241, EC 2.3.1.275). Catalysed by acyl phosphate:glycerol-3-phosphate acyltransferase: BCCGELA001_21640.
* Phosphatidylethanolamine => Phosphatidate. Phosphatidylethanolamine + H2O <=> Ethanolamine + Phosphatidate (R02051, EC 3.1.4.4). Catalysed by phospholipase D1/2: BCCGELA001_19185.
* Ethanolamine <=> Acetaldehyde. Ethanolamine <=> Acetaldehyde + Ammonia (R00749, EC 4.3.1.7). Catalysed by ethanolamine ammonia-lyase large subunit: BCCGELA001_13425; ethanolamine ammonia-lyase small subunit: BCCGELA001_13435.
* sn-Glycero-3-phosphoethanolamine => Ethanolamine + sn-Glycerol 3-phosphate. sn-Glycero-3-phosphoethanolamine + H2O <=> Ethanolamine + sn-Glycerol 3-phosphate (R01470, EC 3.1.4.46). Catalysed by glycerophosphoryl diester phosphodiesterase: BCCGELA001_10070.
* 2-Acyl-sn-glycero-3-phosphoethanolamine => Phosphatidylethanolamine. Acyl-[acyl-carrier protein] + 2-Acyl-sn-glycero-3-phosphoethanolamine <=> Acyl-carrier protein + Phosphatidylethanolamine (R04864, EC 2.3.1.40). Catalysed by acyl-[acyl-carrier-protein]-phospholipid O-acyltransferase / long-chain-fatty-acid--[acyl-carrier-protein] ligase: BCCGELA001_28375.
* CDP-diacylglycerol => Phosphatidylglycerophosphate. CDP-diacylglycerol + sn-Glycerol 3-phosphate <=> CMP + Phosphatidylglycerophosphate (R01801, EC 2.7.8.5). Catalysed by CDP-diacylglycerol---glycerol-3-phosphate 3-phosphatidyltransferase: BCCGELA001_06500.
* CDP-diacylglycerol + Phosphatidylglycerol => Cardiolipin. Phosphatidylglycerol + CDP-diacylglycerol <=> Cardiolipin + CMP (R02030, EC 2.7.8.41). Catalysed by cardiolipin synthase (CMP-forming): BCCGELA001_17190.
* CDP-diacylglycerol => Phosphatidylcholine. CDP-diacylglycerol + Choline <=> CMP + Phosphatidylcholine (R05794, EC 2.7.8.24). Catalysed by phosphatidylcholine synthase: BCCGELA001_19630.

## Other genes on the map
* BCCGELA001_05660: alpha\/beta hydrolase [K01048; EC 3.1.1.5]

## Modules complete in this genome
* Phosphatidylcholine (PC) biosynthesis, PE => PC (M00091)
* Phosphatidylethanolamine (PE) biosynthesis, PA => PS => PE (M00093)
